AGORA 1.03 Streptococcus sanguinis SK36, a genome-scale metabolic model of Streptococcus sanguinis SK36: subsystems with one or two reactions

1. 4-oxalocrotonate tautomerase
   2-Hydroxymuconate <=> 4-Oxalocrotonate  (cytosol)
   Genes: g.1182.peg.291
Subsystem: Benzoate degradation

1. 4 hydroxybenzoate carboxy lyase phenol forming
   4-hydroxybenzoate + H+ <=> CO2 + Phenol  (cytosol)
   Genes: g.1182.peg.2189
Subsystem: Aminobenzoate degradation

1. Aminobutyraldehyde Dehydrogenase, EC 1.2.1.-, 1.2.1.19, 1.2.1.3
   4-Aminobutanal + H2O + NAD+ => 4-Aminobutanoate + 2 H+ + NADH  (cytosol)
   Genes: g.1182.peg.832
Subsystem: beta-Alanine metabolism

1. Acetyl Coenzyme A Acp Transacylase, EC 2.3.1.-, 2.3.1.179, 2.3.1.180
   acyl carrier protein + Acetyl-CoA <=> Acetyl-ACP + CoA  (cytosol)
   Genes: g.1182.peg.929 and g.1182.peg.663
2. Malonyl Coenzyme A-Acp Transacylase, EC 2.3.1.-, 2.3.1.0, 2.3.1.39
   acyl carrier protein + Malonyl-CoA <=> CoA + Malonyl-[acyl-carrier protein]  (cytosol)
   Genes: g.1182.peg.331
Subsystem: Fatty acid oxidation

1. L-ascorbate 6-phosphate lactonase, EC 3.1.1, 3.1.1.-
   L-ascorbate-6-phosphate + H2O => 3-keto-L-gulonate-6-phosphate + H+  (cytosol)
   Genes: g.1182.peg.1411
2. galactarate dehydratase, EC 4.2.1.42
   D-Galactarate => 5-Dehydro-4-deoxy-D-glucarate + H2O  (cytosol)
   Genes: g.1182.peg.586 or g.1182.peg.1935
Subsystem: Ascorbate and aldarate metabolism

1. biotin-carboxyl-carrier-protein:carbon-dioxide ligase (ADP-forming)
   Holocarboxylase (biotin covalent bound to Lys residue of apoC) + ATP + Bicarbonate => ADP + Carboxybiotin-carboxyl-carrier protein + H+ + phosphate  (cytosol)
   Genes: g.1182.peg.961 and g.1182.peg.2196 and g.1182.peg.748 and unknown gene
Subsystem: Biotin metabolism

1. Glucose-1-Phosphate Thymidylyltransferase, EC 2.7.7.24
   dTTP + D-Glucose 1-phosphate + H+ => dTDP-glucose(2-) + Diphosphate  (cytosol)
   Genes: g.1182.peg.294
2. DTDPglucose 4, 6-Dehydratase, EC 4.2.1.46
   dTDP-glucose(2-) => dTDP-4-dehydro-6-deoxy-alpha-D-glucose(2-) + H2O  (cytosol)
   Genes: g.1182.peg.586 or g.1182.peg.1935
Subsystem: Nucleotide sugar metabolism

1. glutamyl-tRNA reductase, EC 1.2.1.70
   L-Glutamyl-tRNA(Glu) + H+ + NADPH => L-Glutamate 1-semialdehyde + NADP+ + tRNA (Glu)  (cytosol)
   Genes: g.1182.peg.1130
2. Glutamyl-tRNA synthetase, EC 6.1.1, 6.1.1.17, 6.1.1.24
   ATP + L-glutamate(1-) + tRNA (Glu) => AMP + L-Glutamyl-tRNA(Glu) + Diphosphate  (cytosol)
   Genes: g.1182.peg.1129
Subsystem: tRNA Charging

1. isochorismatase, EC 3.3.2.1
   H2O + Isochorismate => 2,3-Dihydro-2,3-dihydroxybenzoate + pyruvate  (cytosol)
   Genes: g.1182.peg.1933
Subsystem: Biosynthesis of siderophore group nonribosomal peptides

1. Sialidase, Cytosol (Neu2)
   GT1b + H2O => N-acetylneuraminate + GD1b  (cytosol)
   Genes: g.1182.peg.1061 or g.1182.peg.621
Subsystem: O-Glycan degradation

1. Inorganic Diphosphatase, EC 3.6.1.1
   H2O + Diphosphate => H+ + 2 phosphate  (cytosol)
   Genes: g.1182.peg.528
Subsystem: Oxidative phosphorylation

1. Retinol Dehydrogenase (All-Trans), EC 1.1.1.1, 1.1.1.105
   NAD+ + All-trans-Retinol <=> H+ + NADH + All-trans-Retinal  (cytosol)
   Genes: g.1182.peg.1355 or g.1182.peg.2118 or g.1182.peg.258 or g.1182.peg.1680 or g.1182.peg.1128
Subsystem: Vitamin A metabolism

1. RE1944, EC 2.7.7.63, 6.3.1.20
   ATP + Lipoate <=> lipoyl-AMP(1-) + Diphosphate  (cytosol)
   Genes: g.1182.peg.578
Subsystem: Lipoate metabolism

1. Sedoheptulose 1,7-bisphosphate 1-phosphohydrolase
   H2O + Sedoheptulose 1,7-bisphosphate => phosphate + Sedoheptulose 7-phosphate  (cytosol)
   Genes: g.1182.peg.454
Subsystem: Carbon fixation in photosynthetic organisms

1. Se-Adenosylselenohomocysteine Hydrolase, EC 3.3.1.1
   H2O + Se-Adenosylselenohomocysteine => Adenosine + Selenohomocysteine  (cytosol)
   Genes: g.1182.peg.1933
Subsystem: Selenoamino acid metabolism

1. Superoxide Dismutase, EC 1.15.1.1
   2 H+ + 2 superoxide => Hydrogen peroxide + O2  (cytosol)
   Genes: g.1182.peg.1053
2. hydrogen peroxide reductase (thioredoxin), EC 1.11.1.15, 1.11.1.16
   Hydrogen peroxide + Reduced thioredoxin => 2 H2O + Oxidized thioredoxin  (cytosol)
   Genes: g.1182.peg.1479 or g.1182.peg.1813 or g.1182.peg.1962 or g.1182.peg.1345
Subsystem: ROS detoxification

1. Peptide-methionine thioredoxin-disulfide S-oxidoreductase
   H2O + Peptide-L-methionine + Oxidized thioredoxin <=> Peptide-L-methionine (R)-S-oxide + Reduced thioredoxin  (cytosol)
   Genes: g.1182.peg.477 or g.1182.peg.1439
Subsystem: Others

1. Thioredoxin reductase (EC 1.8.1.9)
   H+ + NADPH + Oxidized thioredoxin <=> NADP+ + Reduced thioredoxin  (cytosol)
   Genes: g.1182.peg.361 or g.1182.peg.2156
2. Thiosulfate thiol sulfurtransferase
   2 Reduced glutathione + thiosulfate(2-) <=> Oxidized glutathione + Hydrogen sulfide + Sulfite  (cytosol)
   Genes: g.1182.peg.138
Subsystem: Sulfur metabolism

1. ATP:Pantothenate 4-Phosphotransferase, EC 2.7.1.33
   N-[(R)-pantothenoyl]-L-cysteinate + ATP <=> N-((R)-4-Phosphopantothenoyl)-L-cysteine + ADP + H+  (cytosol)
   Genes: g.1182.peg.2247
Subsystem: CoA catabolism

1. Alcohol Dehydrogenase Bile Acid Biosynthesis
   NAD+ + 5beta-cholestane-3alpha,7alpha,26-triol <=> H+ + NADH + 3alpha,7alpha-dihydroxy-5beta-cholestan-26-al  (cytosol)
   Genes: g.1182.peg.1355 or g.1182.peg.1680 or g.1182.peg.1128 or g.1182.peg.258 or g.1182.peg.2118
Subsystem: Bile acid synthesis